myb71 (jotech/gapseq): D-glucuronate degradation II
Organism: an organism or community that the file does not name
6 reactions and 20 genes.

1. D-galacturonate:NAD+ 1-oxidoreductase, EC 1.1.1.203
   H2O + NAD + D-Galacturonate <-> 2 H+ + NADH + D-Mucic acid  (cytosol)
   Genes: MYb71_2_1478

2. D-galacturonate:NAD+ 1-oxidoreductase, EC 1.1.1.203
   H2O + NAD + galacturonate <-> 2 H+ + NADH + D-Mucic acid  (cytosol)
   Genes: MYb71_2_1478

3. 5-Dehydro-4-deoxy-D-glucarate hydro-lyase (decarboxylating), EC 4.2.1.41
   H+ + 5-Dehydro-4-deoxy-D-glucarate -> H2O + CO2 + 2,5-Dioxopentanoate  (cytosol)

4. 2,5-dioxopentanoate:NADP+ 5-oxidoreductase, EC 1.2.1.3
   H2O + NADP + 2,5-Dioxopentanoate <-> 2 H+ + NADPH + 2-Oxoglutarate  (cytosol)
   Genes: MYb71_1_2085 or MYb71_1_209 or MYb71_1_2136 or MYb71_1_215 or MYb71_1_2166 or MYb71_1_2357 or MYb71_1_2579 or MYb71_1_410 or MYb71_1_601 or MYb71_1_948 or MYb71_2_1016 or MYb71_2_1409 or MYb71_2_1903 or MYb71_2_2012 or MYb71_2_2113 or MYb71_2_260 or MYb71_2_451 or MYb71_2_757 or MYb71_2_917

5. D-glucuronate:NAD+ 1-oxidoreductase, EC 1.1.1.203
   H2O + NAD + Glucuronate <-> 2 H+ + NADH + Glucarate  (cytosol)
   Genes: MYb71_2_1478

6. D-glucuronate:NAD+ 1-oxidoreductase, EC 1.1.1.203
   H2O + NAD + beta-D-Glucuronic acid <-> 2 H+ + NADH + Glucarate  (cytosol)
   Genes: MYb71_2_1478